Organism: Bos taurus
Category: Metabolic
Propagated by homology from PW036094

## Reactions and transport
1. NADH + Dihydroxyacetone phosphate + Hydrogen Ion => NAD + Glycerol 3-phosphate; catalyst: Glycerol-3-phosphate dehydrogenase [NAD(+)], cytoplasmic (GPD1)
2. Dihomo-gamma-Linolenoyl-CoA + Glycerol 3-phosphate => Coenzyme A + LPA(20:3(8Z,11Z,14Z)/0:0); catalyst: Dihydroxyacetone phosphate acyltransferase (GNPAT)
3. Transport: LPA(20:3(8Z,11Z,14Z)/0:0) [Mitochondrial Outer Membrane] => LPA(20:3(8Z,11Z,14Z)/0:0) [Endoplasmic Reticulum Membrane]
4. Docosadienoyl-CoA + LPA(20:3(8Z,11Z,14Z)/0:0) => Coenzyme A + PA(20:3(8Z,11Z,14Z)/22:2(13Z,16Z)); catalyst: 1-acyl-sn-glycerol-3-phosphate acyltransferase alpha (AGPAT1)
5. Water + PA(20:3(8Z,11Z,14Z)/22:2(13Z,16Z)) => DG(20:3(8Z,11Z,14Z)/22:2(13Z,16Z)/0:0) + Phosphate; catalyst: Lipin 1 (LPIN1)
6. Docosadienoyl-CoA + DG(20:3(8Z,11Z,14Z)/22:2(13Z,16Z)/0:0) => Coenzyme A + TG(20:3(8Z,11Z,14Z)/22:2(13Z,16Z)/22:2(13Z,16Z)); catalyst: Diacylglycerol O-acyltransferase 1 (DGAT1)

## Linked pathways
Glycolysis via Dihydroxyacetone phosphate

## Proteins
Glycerol-3-phosphate dehydrogenase [NAD(+)], cytoplasmic (GPD1, Q5EA88); Dihydroxyacetone phosphate acyltransferase (GNPAT, A4IF87); Lipin 1 (LPIN1, E1BPE8); Diacylglycerol O-acyltransferase 1 (DGAT1, Q8MK44); 1-acyl-sn-glycerol-3-phosphate acyltransferase alpha (AGPAT1, Q95JH2)

## Metabolites
Coenzyme A; DG(20:3(8Z,11Z,14Z)/22:2(13Z,16Z)/0:0); Dihomo-gamma-Linolenoyl-CoA; Dihydroxyacetone phosphate; Docosadienoyl-CoA; Glycerol 3-phosphate; Hydrogen Ion; LPA(20:3(8Z,11Z,14Z)/0:0); NAD; NADH; PA(20:3(8Z,11Z,14Z)/22:2(13Z,16Z)); Phosphate; TG(20:3(8Z,11Z,14Z)/22:2(13Z,16Z)/22:2(13Z,16Z)); Water

## Description
A triglyceride (TG, triacylglycerol, TAG, or triacylglyceride) is an ester derived from glycerol and three fatty acids. Triglycerides are the main constituents of body fat in humans and other animals, as well as vegetable fat. They are also present in the blood to enable the bidirectional transference of adipose fat and blood glucose from the liver, and are a major component of human skin oils (Wikipedia). De novo biosynthesis of triglycerides is also known as the phosphatidic acid pathway, and it is mainly associated with the liver and adipose tissue. All membrane-localized enzymes are coloured dark green in the image. First, dihydroxyacetone phosphate (or glycerone phosphate) from glycolysis is used by the cytosolic enzyme glycerol-3-phosphate dehydrogenase [NAD(+)] to synthesize sn-glycerol 3-phosphate. Second, the mitochondrial outer membrane enzyme glycerol-3-phosphate acyltransferase esterifies an acyl-group to the sn-1 position of sn-glycerol 3-phosphate to form 1-acyl-sn-glycerol 3-phosphate (lysophosphatidic acid or LPA). The next three steps are localized to the endoplasmic reticulum membrane. The enzyme 1-acyl-sn-glycerol-3-phosphate acyltransferase converts LPA into phosphatidic acid (1,2-diacyl-sn-glycerol 3-phosphate) by esterifying an acyl-group to the sn-2 position of the glycerol backbone. Next, magnesium-dependent phosphatidate phosphatase catalyzes the conversion of phosphatidic acid into diacylglycerol. Last, the enzyme diacylglycerol O-acyltransferase synthesizes triacylglycerol from diacylglycerol and a fatty acyl-CoA.

## References
PMID 8944226

Pathway: De Novo Triacylglycerol Biosynthesis TG(20:3(8Z,11Z,14Z)/22:2(13Z,16Z)/22:2(13Z,16Z)) (SMP0076759, PW077775)